Pantothenate and CoA biosynthesis - Streptococcus anginosus C1051
KEGG pathway sang00770
Organism: Streptococcus anginosus C1051 (Prokaryotes > Bacteria > Bacilli > Streptococcus)
The steps and any description are KEGG's general ones. This genome's genes are matched to them by orthology.
Class: Metabolism > Metabolism of cofactors and vitamins

## Coenzyme A biosynthesis, pantothenate => CoA (module M00120, complete in this genome)
Step 1: Pantothenate => D-4'-Phosphopantothenate. ATP + Pantothenate <=> ADP + D-4'-Phosphopantothenate (R03018, EC 2.7.1.33). Catalysed by type I pantothenate kinase: coaA (SAIN_1018).
Step 2: D-4'-Phosphopantothenate => (R)-4'-Phosphopantothenoyl-L-cysteine. CTP + D-4'-Phosphopantothenate + L-Cysteine <=> CMP + Diphosphate + (R)-4'-Phosphopantothenoyl-L-cysteine (R04231, EC 6.3.2.5). Catalysed by phosphopantothenate---cysteine ligase (CTP): coaB (SAIN_1087).
Step 3: (R)-4'-Phosphopantothenoyl-L-cysteine => Pantetheine 4'-phosphate. (R)-4'-Phosphopantothenoyl-L-cysteine <=> Pantetheine 4'-phosphate + CO2 (R03269, EC 4.1.1.36). Catalysed by phosphopantothenoylcysteine decarboxylase: coaC (SAIN_1088).
Step 4: Pantetheine 4'-phosphate <=> Dephospho-CoA. ATP + Pantetheine 4'-phosphate <=> Diphosphate + Dephospho-CoA (R03035, EC 2.7.7.3). Catalysed by pantetheine-phosphate adenylyltransferase: coaD (SAIN_0427).
Step 5: Dephospho-CoA => CoA. ATP + Dephospho-CoA <=> ADP + CoA (R00130, EC 2.7.1.24). Catalysed by dephospho-CoA kinase: coaE (SAIN_0859).

## Further reactions
  2-Dehydropantoate <=> (R)-Pantoate. (R)-Pantoate + NADP+ <=> 2-Dehydropantoate + NADPH + H+ (R02472, EC 1.1.1.169). Catalysed by 2-dehydropantoate 2-reductase: panE (SAIN_0884).
  L-Valine <=> 3-Methyl-2-oxobutanoic acid. L-Valine + 2-Oxoglutarate <=> 3-Methyl-2-oxobutanoic acid + L-Glutamate (R01214, EC 2.6.1.42). Catalysed by branched-chain amino acid aminotransferase: SAIN_0982.
  CoA + Apo-[acyl-carrier protein] => Acyl-carrier protein + Adenosine 3',5'-bisphosphate. CoA + Apo-[acyl-carrier protein] <=> Adenosine 3',5'-bisphosphate + Acyl-carrier protein (R01625, EC 2.7.8.7). Catalysed by holo-[acyl-carrier protein] synthase: acpS (SAIN_1433).
  Pyruvate => (S)-2-Acetolactate. (S)-2-Acetolactate + CO2 <=> 2 Pyruvate (R00226, EC 2.2.1.6). Catalysed by acetolactate synthase I/II/III large subunit: SAIN_0614.
  Pantetheine => Pantetheine 4'-phosphate. ATP + Pantetheine <=> ADP + Pantetheine 4'-phosphate (R02971, EC 2.7.1.33). Catalysed by type I pantothenate kinase: coaA.
  N-((R)-Pantothenoyl)-L-cysteine => (R)-4'-Phosphopantothenoyl-L-cysteine. ATP + N-((R)-Pantothenoyl)-L-cysteine <=> ADP + (R)-4'-Phosphopantothenoyl-L-cysteine (R04391, EC 2.7.1.33). Catalysed by type I pantothenate kinase: coaA.

## Modules complete in this genome
  Coenzyme A biosynthesis, pantothenate => CoA (M00120)
